One subsystem of Achromobacter xylosoxidans GCA_016403305.1 (cristalzucsd/Achromobacter_xylosoxidans), a genome-scale metabolic model of Achromobacter xylosoxidans: 3 reactions and 7 genes.
The model file names no subsystems; reactions are grouped by the subsystem or pathway that their identifiers have in BiGG, VMH, KEGG or MetaCyc, so a group may be only a fragment of its pathway.

1. Methylcrotonoyl-CoA carboxylase, EC 6.4.1.4
   ATP + Bicarbonate + 3-Methylbut-2-enoyl-CoA => H+ + ADP + Phosphate + 3-Methylglutaconyl-CoA  (cytoplasm)
   Genes: G_QQE55559__46__1 and G_QQE55560__46__1

2. Methylglutaconyl-CoA hydratase, EC 4.2.1.18
   H2O + 3-Methylglutaconyl-CoA <=> Hydroxymethylglutaryl CoA  (cytoplasm)
   Genes: G_QQE57809__46__1 or G_QQE60134__46__1

3. 2-oxoisovalerate dehydrogenase (acylating; 4-methyl-2-oxopentaoate), EC 1.2.1, 1.2.1.25
   NAD+ + 4-Methyl-2-oxopentanoate + CoA <=> NADH + CO2 + Isovaleryl-CoA  (cytoplasm)
   Genes: G_QQE57956__46__1 and G_QQE57958__46__1 and G_QQE57955__46__1 and G_QQE57956__46__1

Genes: G_QQE55559__46__1, G_QQE55560__46__1, G_QQE57956__46__1, G_QQE57958__46__1, G_QQE57955__46__1, G_QQE57809__46__1, G_QQE60134__46__1

Subsystem: Valine, leucine and isoleucine degradation